Cardiolipin Biosynthesis CL(15:1(9Z)/15:1(11Z)/15:1(11Z)/27:1(11Z)) (PW012110)

Organism: Saccharomyces cerevisiae S288C
Source: YMDB

Proteins:
Probable 1-acyl-sn-glycerol-3-phosphate acyltransferase (SLC1, YDL052C, P33333); Glycerol-3-phosphate O-acyltransferase 1 (GPT1, YBL011W, P32784); Glycerol-3-phosphate O-acyltransferase 2 (GPT2, YKR067W, P36148); Lysophospholipid acyltransferase (ALE1, YOR175C, Q08548); CDP-diacylglycerol--glycerol-3-phosphate 3-phosphatidyltransferase (PGS1, YCL004W, P25578); Phosphatidate cytidylyltransferase (CDS1, YBR029C, P38221); Cardiolipin synthase (CRD1, YDL142C, Q07560); Lipase 5 (TGL5, YOR081C, Q12043); Lipase 4 (TGL4, YKR089C, P36165); Phosphatidylglycerophosphatase GEP4, mitochondrial (GEP4, YHR100C, P38812); Taz1p (N1NWI7); Cld1p (N1P9W4); Mitochondrial distribution and morphology protein 35 (MDM35, YKL053C-A, O60200); Mitochondrial distribution and morphology protein 10 (MDM10, YAL010C, P18409); Maintenance of mitochondrial morphology protein 1 (MMM1, YLL006W, P41800); Mitochondrial distribution and morphology protein 34 (MDM34, YGL219C, P53083); Phosphatidate cytidylyltransferase, mitochondrial (TAM41, YGR046W, P53230); Protein UPS1, mitochondrial (UPS1, YLR193C, Q05776); Lysophosphatidic acid:oleoyl-CoA acyltransferase 1 (LOA1, YPR139C, Q06508); Mitochondrial distribution and morphology protein 12 (MDM12, YOL009C, Q92328)

Metabolites:
Coenzyme A; Glycerol 3-phosphate; Pyrophosphate; LPA(16:0/0:0); Cytidine triphosphate; Palmityl-CoA; Dihydroxyacetone phosphate; Cytidine monophosphate; NADPH; NADP; hexadec-2-enoyl-CoA; palmitoyl-CoA; hydron; water; phosphate; PA(16:0/16:1(9Z)); CL(15:1(9Z)/15:1(11Z)/15:1(11Z)/27:1(11Z)); 1-MLCL(0:0/16:0/16:0/16:0); 2-MLCL(16:0/16:0/16:0/0:0); CDP-DG(15:1(11Z)/27:1(11Z)); CDP-DG(15:1(9Z)/15:1(11Z)); PA(15:1(9Z)/15:1(11Z)); PGP(15:1(9Z)/15:1(11Z)); PG(15:1(9Z)/15:1(11Z)); Glycerone phosphate

Reactions of these enzymes among the pathway's metabolites:
1. PA(15:1(9Z)/15:1(11Z)) + Hydrogen Ion + Cytidine triphosphate => Pyrophosphate + CDP-DG(15:1(9Z)/15:1(11Z)); enzyme: Phosphatidate cytidylyltransferase (CDS1), Phosphatidate cytidylyltransferase, mitochondrial (TAM41)
2. CDP-DG(15:1(9Z)/15:1(11Z)) + Glycerol 3-phosphate => PGP(15:1(9Z)/15:1(11Z)) + Hydrogen Ion + Cytidine monophosphate; enzyme: CDP-diacylglycerol--glycerol-3-phosphate 3-phosphatidyltransferase (PGS1)
3. PGP(15:1(9Z)/15:1(11Z)) + Water => Phosphate + PG(15:1(9Z)/15:1(11Z)); enzyme: Phosphatidylglycerophosphatase GEP4, mitochondrial (GEP4)
4. PG(15:1(9Z)/15:1(11Z)) + CDP-DG(15:1(11Z)/27:1(11Z)) => Cytidine monophosphate + Hydrogen Ion + CL(15:1(9Z)/15:1(11Z)/15:1(11Z)/27:1(11Z)); enzyme: Cardiolipin synthase (CRD1)
5. CL(15:1(9Z)/15:1(11Z)/15:1(11Z)/27:1(11Z)) => 1-MLCL(0:0/16:0/16:0/16:0); enzyme: Cld1p (N1P9W4)
6. 2-MLCL(16:0/16:0/16:0/0:0) => CL(15:1(9Z)/15:1(11Z)/15:1(11Z)/27:1(11Z)); enzyme: Taz1p (N1NWI7)